pyruvate fermentation to ethanol I in Megasphaera sp. MJR8396C
Subsystem of 2775506928_genes (wtscott31/megasphaera-mjr8396c-gem), a genome-scale metabolic model of Megasphaera sp. MJR8396C. It holds 22 reactions and 7 genes.

reaction | equation | compartment | EC | gene rule | PMID
rxn00157_c0: Acetyl-CoA:formate C-acetyltransferase | Pyruvate + CoA → Acetyl-CoA + Formate | cytosol | 2.3.1.54 | 2776382647 | -
rxn00171_c0: acetaldehyde:NAD+ oxidoreductase (CoA-acetylating) | NAD + CoA + Acetaldehyde ⇌ H+ + NADH + Acetyl-CoA | cytosol | 1.2.1.10 | 2776381499 | -
rxn00543_c0: Ethanol:NAD+ oxidoreductase | NAD + Ethanol ⇌ H+ + NADH + Acetaldehyde | cytosol | 1.1.1.1 | 2776383206 | -
rxn00763_c0: Glycerol:NAD+ oxidoreductase | NAD + Glycerol ⇌ H+ + NADH + D-Glyceraldehyde | cytosol | 1.1.1.21 | 2776381394 or 2776381395 or 2776382137 or 2776383206 or 2776383433 | -
rxn00869_c0: butanal:NAD+ oxidoreductase (CoA-acylating) | NAD + CoA + Butanal ⇌ H+ + NADH + Butyryl-CoA | cytosol | 1.2.1.10 | 2776381499 | -
rxn01530_c0: Retinol:NAD+ oxidoreductase | NAD + Retinol ⇌ H+ + NADH + Retinal | cytosol | 1.1.1.1 | 2776383206 | -
rxn01608_c0: (R)-Mevalonate:NAD+ oxidoreductase | NADH + Mevaldate → NAD + Mevalonic acid | cytosol | 1.1.1.1 | 2776383206 | -
rxn01710_c0: Propane-1,3-diol:NAD+ 1-oxidoreductase | H+ + NADH + Propanal ⇌ NAD + Optal | cytosol | 1.1.1.1 | 2776383206 | -
rxn01902_c0: Phenylethylalcohol:NAD+ oxidoreductase | NAD + 2-phenylethanol ⇌ H+ + NADH + alpha-Tolualdehyde | cytosol | 1.1.1.1 | 2776383206 | -
rxn02996_c0: 4-Hydroxyphenylethanol:NAD+ oxidoreductase | NAD + Tyrosol ⇌ H+ + NADH + 4-Hydroxyphenylacetaldehyde | cytosol | 1.1.1.1 | 2776383206 | -
rxn03282_c0: rxn03282 | NAD + 5beta-Cholestane-3alpha,7alpha,26-triol ⇌ H+ + NADH + 3alpha,7alpha-Dihydroxy-5beta-cholestan-26-al | cytosol | 1.1.1.1 | 2776383206 | -
rxn03333_c0: 3,4-Dihydroxyphenylethyleneglycol:NAD+ oxidoreductase | NAD + 3,4-Dihydroxyphenylethyleneglycol ⇌ H+ + NADH + 3,4-Dihydroxymandelaldehyde | cytosol | 1.1.1.1 | 2776383206 | -
rxn03955_c0: 3-Methylbutanol:NAD(P) oxidoreductase | NAD + Isoamyl alcohol ⇌ H+ + NADH + 3-Methylbutanal | cytosol | 1.1.1.1 | 2776383206 | -
rxn04726_c0: 1-hydroxymethylnaphthalene:NAD+ oxidoreductase | NAD + 1-Naphthalenemethanol ⇌ H+ + NADH + 1-Naphthaldehyde | cytosol | 1.1.1.1 | 2776383206 | -
rxn04736_c0: (2-naphthyl)methanol:NAD+ oxidoreductase | NAD + (2-Naphthyl)methanol ⇌ H+ + NADH + 2-Naphthaldehyde | cytosol | 1.1.1.1 | 2776383206 | -
rxn04794_c0: propanoyl-CoA:formate C-propanoyltransferase | CoA + 2-Oxobutyrate → Formate + Propionyl-CoA | cytosol | 2.3.1.54 | - | -
rxn04908_c0: Trichloroethanol:NAD+ oxidoreductase | H+ + NADH + Chloral hydrate → H2O + NAD + Trichloroethanol | cytosol | 1.1.1.1 | 2776383206 | -
rxn11809_c0: alcophosphamide:NAD+ oxidoreductase | H+ + NADH + Aldophosphamide ⇌ NAD + Alcophosphamide | cytosol | 1.1.1.1 | 2776383206 | -
rxn11834_c0: 2-phenyl-1,3-propanediol monocarbamate:NAD+ oxidoreductase | NAD + 2-Phenyl-1,3-propanediol monocarbamate ⇌ H+ + NADH + 3-Carbamoyl-2-phenylpropionaldehyde | cytosol | 1.1.1.1 | 2776383206 | -
rxn11838_c0: 4-hydroxy-5-phenyltetrahydro-1,3-oxazin-2-one:NAD+ oxidoreductase | NAD + 4-Hydroxy-5-phenyltetrahydro-1,3-oxazin-2-one ⇌ H+ + NADH + 5-Phenyl-1,3-oxazinane-2,4-dione | cytosol | 1.1.1.1 | 2776383206 | -
rxn14054_c0: trans-3-Chloro-2-propene-1-ol:NAD+ oxidoreductase | NAD + trans-3-Chloro-2-propene-1-ol ⇌ H+ + NADH + 3-Chloroallyl aldehyde | cytosol | 1.1.1.1 | 2776383206 | -
rxn14089_c0: cis-3-Chloro-2-propene-1-ol:NAD+ oxidoreductase | NAD + cis-3-Chloro-2-propene-1-ol ⇌ H+ + NADH + cis-3-Chloroallyl aldehyde | cytosol | 1.1.1.1 | 2776383206 | -